AGORA2 Staphylococcus epidermidis 528m: Tryptophan metabolism
Organism: Staphylococcus epidermidis 528m
9 reactions and 13 genes.

- 2 Acetyl-CoA ⇌ Acetoacetyl-CoA + CoA in the cytosol. Acetyl Coenzyme A C-Acetyltransferase (EC 2.3.1.9), encoded by (H701_RS00375 or H701_RS11240) or (H701_RS00375 or H701_RS11240). Rhea 21039; KEGG R00238; MetaNetX MNXR95194.
- chorismate + L-glutamine → anthranilate + L-glutamate + H+ + Pyruvate in the cytosol. anthranilate synthase (EC 4.1.3.27), encoded by 1294272.3.1508_2.peg or 1294272.3.1509_1.peg or 1294272.3.1510_1.peg. MetaNetX MNXR32743.
- anthranilate + 5-Phospho-alpha-D-ribose 1-diphosphate → Diphosphate + N-(5-Phospho-D-ribosyl)anthranilate in the cytosol. anthranilate phosphoribosyltransferase (EC 2.4.2.18), encoded by 1294272.3.1507_5.peg. MetaNetX MNXR68365.
- N-(5-Phospho-D-ribosyl)anthranilate ⇌ 1-(2-Carboxyphenylamino)-1-deoxy-D-ribulose 5-phosphate in the cytosol. phosphoribosylanthranilate isomerase (EC 5.3.1.24), encoded by 1294272.3.1505_6.peg. MetaNetX MNXR4422.
- 1-(2-Carboxyphenylamino)-1-deoxy-D-ribulose 5-phosphate + H+ → C-(3-Indolyl)-glycerol 3-phosphate + CO2 + H2O in the cytosol. indole-3-glycerol-phosphate synthase (EC 4.1.1.48), encoded by 1294272.3.1506_9.peg. MetaNetX MNXR3091.
- C-(3-Indolyl)-glycerol 3-phosphate + L-serine → Glyceraldehyde 3-phosphate + H2O + L-tryptophan in the cytosol. tryptophan synthase (indoleglycerol phosphate) (EC 4.2.1.20), encoded by 1294272.3.1503_10.peg or 1294272.3.1504_11.peg. MetaNetX MNXR7565.
- C-(3-Indolyl)-glycerol 3-phosphate ⇌ Glyceraldehyde 3-phosphate + Indole in the cytosol. (1S,2R)-1-C-(indol-3-yl)glycerol 3-phosphate (EC 4.2.1.20), encoded by H701_RS07105 and H701_RS07110. MetaNetX MNXR9546.
- Indole + L-serine → H2O + L-tryptophan in the cytosol. tryptophan synthase (indole) (EC 4.2.1.122, 4.2.1.20), encoded by H701_RS07105 and H701_RS07110.
- chorismate + Ammonium → anthranilate + H2O + H+ + Pyruvate in the cytosol. anthranilate synthase 2 (EC 4.1.3.27), encoded by H701_RS07130 and unknown gene. MetaNetX MNXR81688.

Genes: H701_RS00375, H701_RS11240, 1294272.3.1507_5.peg, 1294272.3.1508_2.peg, 1294272.3.1509_1.peg, 1294272.3.1510_1.peg, H701_RS07130, 1294272.3.1506_9.peg, 1294272.3.1505_6.peg, 1294272.3.1503_10.peg, 1294272.3.1504_11.peg, H701_RS07105, H701_RS07110